2702.424 (emmamglass/bacterialvaginosis_interactions): Terpenoid backbone biosynthesis
Organism: Gardnerella vaginalis
9 reactions and 6 genes.
The model file names no subsystems; reactions are grouped by the subsystem or pathway that their identifiers have in BiGG, VMH, KEGG or MetaCyc, so a group may be only a fragment of its pathway.
Identifiers like gva:HMPREF0424_0360 are KEGG genes, often of other species, which seem to stand in for this genome's matching genes.

reaction | equation | compartment | EC | gene rule | PMID
Hydroxymethylglutaryl-Coa Reductase | Mevalonic acid + 2 NAD + CoA <-> HMG-CoA + 2 NADH + 2 H+ | cytosol | 1.1.1.88 | gva:HMPREF0424_0360 | -
Atp:(R)-5-Diphosphomevalonate Carboxy-Lyase (Adding Atp; Isopentenyl-Diphosphate-Forming) | 5-diphosphomevalonate + ATP -> Isopentenyldiphosphate + ADP + Phosphate + CO2 | cytosol | 4.1.1.33 | gva:HMPREF0424_0313 | -
Di-Trans,Poly-Cis-Decaprenyl-Diphosphate:Isopentenyl-Diphosphate | trans,trans,cis-Geranylgeranyl diphosphate + 7 Isopentenyldiphosphate -> 7 PPi + 7 H+ + Bactoprenyl diphosphate | cytosol | 2.5.1.31 | gva:HMPREF0424_0451 | -
(2E,6E)-farnesyl diphosphate synthase | Geranyldiphosphate + Isopentenyldiphosphate -> Farnesyldiphosphate + PPi + H+ | cytosol | 2.5.1.10 | gva:HMPREF0424_0690 | -
Trans,Trans-Farnesyl-Diphosphate:Isopentenyl-Diphosphate Farnesyltranstransferase | Isopentenyldiphosphate + Farnesyldiphosphate -> Geranylgeranyl diphosphate + PPi + H+ | cytosol | 2.5.1.29 | gva:HMPREF0424_0690 | -
(2E,6E)-farnesyl diphosphate synthetase | Isopentenyldiphosphate + DMAPP -> PPi + H+ + Geranyldiphosphate | cytosol | 2.5.1.1 | gva:HMPREF0424_0690 | -
Isopentenylpyrophosphate Isomerase | Isopentenyldiphosphate <-> DMAPP | cytosol | 5.3.3.2 | gva:HMPREF0424_0314 | -
(E)-4-hydroxy-3-methylbut-2-en-1-yl diphosphate reductase | 1-Hydroxy-2-methyl-2-butenyl 4-diphosphate + NADH + H+ -> DMAPP + H2O + NAD | cytosol | 1.17.1.2 | mtho:MOTHE_c13140 | -
(E)-4-hydroxy-3-methylbut-2-en-1-yl diphosphate reductase | NADPH + H+ + 1-Hydroxy-2-methyl-2-butenyl 4-diphosphate -> H2O + NADP + Isopentenyldiphosphate | cytosol | 1.17.1.2 | mtho:MOTHE_c13140 | -